2-Oxocarboxylic acid metabolism - Paenilisteria weihenstephanensis
KEGG pathway lwi01210
Organism: Paenilisteria weihenstephanensis (Prokaryotes > Bacteria > Bacilli > Paenilisteria)
The steps and any description are KEGG's general ones. This genome's genes are matched to them by orthology.
Class: Pathway map

2-Oxocarboxylic acids, also called 2-oxo acids and alpha-keto acids, are the most elementary set of metabolites that includes pyruvate (2-oxopropanoate), 2-oxobutanoate, oxaloacetate (2-oxosuccinate) and 2-oxoglutarate. This diagram illustrates the architecture of chain extension and modification reaction modules for 2-oxocarboxylic acids. The chain extension module RM001 is a tricarboxylic pathway where acetyl-CoA derived carbon is used to extend the chain length by one. The chain modification modules RM002 (including RM032) and RM033, together with a reductive amination step (RC00006 or RC00036), generate basic and branched-chain amino acids, respectively. The modification module RM030 is used in the biosynthesis of glucosinolates, a class of plant secondary metabolites, for conversion to oxime followed by addition of thio-glucose moiety. Furthermore, the chain extension from 2-oxoadipate to 2-oxosuberate is followed by coenzyme B biosynthesis in methonogenic archaea.

Valine/isoleucine biosynthesis, pyruvate => valine / 2-oxobutanoate => isoleucine (module M00019, complete in this genome)
1) Pyruvate => (S)-2-Acetolactate. (S)-2-Acetolactate + CO2 <=> 2 Pyruvate (R00226, EC 2.2.1.6). Catalysed by acetolactate synthase I/II/III large subunit: UE46_04360, UE46_06585; acetolactate synthase I/III small subunit: UE46_06580.
2) (S)-2-Acetolactate <=> 3-Hydroxy-3-methyl-2-oxobutanoic acid (R05071, EC 1.1.1.86). Catalysed by ketol-acid reductoisomerase: UE46_06575.
3) 3-Hydroxy-3-methyl-2-oxobutanoic acid => (R)-2,3-Dihydroxy-3-methylbutanoate. (R)-2,3-Dihydroxy-3-methylbutanoate + NADP+ <=> 3-Hydroxy-3-methyl-2-oxobutanoic acid + NADPH + H+ (R04440, EC 1.1.1.86). Catalysed by ketol-acid reductoisomerase: UE46_06575.
Alternative to steps 2-3: (S)-2-Acetolactate => (R)-2,3-Dihydroxy-3-methylbutanoate. (R)-2,3-Dihydroxy-3-methylbutanoate + NADP+ <=> (S)-2-Acetolactate + NADPH + H+ (R04439, EC 1.1.1.86). Catalysed by ketol-acid reductoisomerase: UE46_06575.
4) (R)-2,3-Dihydroxy-3-methylbutanoate => 3-Methyl-2-oxobutanoic acid. (R)-2,3-Dihydroxy-3-methylbutanoate <=> 3-Methyl-2-oxobutanoic acid + H2O (R04441, EC 4.2.1.9). Catalysed by dihydroxy-acid dehydratase: UE46_06590.
5) 3-Methyl-2-oxobutanoic acid <=> L-Valine. L-Valine + 2-Oxoglutarate <=> 3-Methyl-2-oxobutanoic acid + L-Glutamate (R01214, EC 2.6.1.42). Catalysed by branched-chain amino acid aminotransferase: UE46_05615.
6) New starting compound: 2-Oxobutanoate => (S)-2-Aceto-2-hydroxybutanoate. Pyruvate + 2-Oxobutanoate <=> (S)-2-Aceto-2-hydroxybutanoate + CO2 (R08648, EC 2.2.1.6). Catalysed by acetolactate synthase I/II/III large subunit: UE46_04360, UE46_06585; acetolactate synthase I/III small subunit: UE46_06580.
7) (S)-2-Aceto-2-hydroxybutanoate <=> (R)-3-Hydroxy-3-methyl-2-oxopentanoate (R05069, EC 1.1.1.86). Catalysed by ketol-acid reductoisomerase: UE46_06575.
8) (R)-3-Hydroxy-3-methyl-2-oxopentanoate => (R)-2,3-Dihydroxy-3-methylpentanoate. (R)-2,3-Dihydroxy-3-methylpentanoate + NADP+ <=> (R)-3-Hydroxy-3-methyl-2-oxopentanoate + NADPH + H+ (R05068, EC 1.1.1.86). Catalysed by ketol-acid reductoisomerase: UE46_06575.
9) (R)-2,3-Dihydroxy-3-methylpentanoate => (S)-3-Methyl-2-oxopentanoic acid. (R)-2,3-Dihydroxy-3-methylpentanoate <=> (S)-3-Methyl-2-oxopentanoic acid + H2O (R05070, EC 4.2.1.9). Catalysed by dihydroxy-acid dehydratase: UE46_06590.
10) (S)-3-Methyl-2-oxopentanoic acid <=> L-Isoleucine. L-Isoleucine + 2-Oxoglutarate <=> (S)-3-Methyl-2-oxopentanoic acid + L-Glutamate (R02199, EC 2.6.1.42). Catalysed by branched-chain amino acid aminotransferase: UE46_05615.

Citrate cycle, first carbon oxidation, oxaloacetate => 2-oxoglutarate (module M00010, complete in this genome)
1) Oxaloacetate + Acetyl-CoA => Citrate. Citrate + CoA <=> Acetyl-CoA + H2O + Oxaloacetate (R00351, EC 2.3.3.5). Catalysed by 2-methylcitrate synthase: UE46_09665.
2) Citrate => Isocitrate. Citrate <=> cis-Aconitate + H2O (R01325, EC 4.2.1.3). Catalysed by aconitate hydratase A / 2-methylisocitrate dehydratase: UE46_08185. Then: Isocitrate <=> cis-Aconitate + H2O (R01900, EC 4.2.1.3). Catalysed by aconitate hydratase A / 2-methylisocitrate dehydratase: UE46_08185. Alternatively: Citrate <=> Isocitrate (R01324, EC 4.2.1.3). Catalysed by aconitate hydratase A / 2-methylisocitrate dehydratase: UE46_08185.
3) Isocitrate => 2-Oxoglutarate. Isocitrate + NADP+ <=> Oxalosuccinate + NADPH + H+ (R01899, EC 1.1.1.42). Catalysed by isocitrate dehydrogenase: UE46_09660. Then: Oxalosuccinate <=> 2-Oxoglutarate + CO2 (R00268, EC 1.1.1.42). Catalysed by isocitrate dehydrogenase: UE46_09660. Alternatively: Isocitrate + NADP+ <=> 2-Oxoglutarate + CO2 + NADPH + H+ (R00267, EC 1.1.1.42). Catalysed by isocitrate dehydrogenase: UE46_09660.

Ornithine biosynthesis, glutamate => ornithine (module M00028, complete in this genome)
1) L-Glutamate => N-Acetyl-L-glutamate. Acetyl-CoA + L-Glutamate <=> CoA + N-Acetyl-L-glutamate (R00259, EC 2.3.1.1). Catalysed by glutamate N-acetyltransferase / amino-acid N-acetyltransferase: UE46_09925.
2) N-Acetyl-L-glutamate => N-Acetyl-L-glutamate 5-phosphate. ATP + N-Acetyl-L-glutamate <=> ADP + N-Acetyl-L-glutamate 5-phosphate (R02649, EC 2.7.2.8). Catalysed by acetylglutamate kinase: UE46_09920.
3) N-Acetyl-L-glutamate 5-phosphate => N-Acetyl-L-glutamate 5-semialdehyde. N-Acetyl-L-glutamate 5-semialdehyde + Orthophosphate + NADP+ <=> N-Acetyl-L-glutamate 5-phosphate + NADPH + H+ (R03443, EC 1.2.1.38). Catalysed by N-acetyl-gamma-glutamyl-phosphate reductase: UE46_09930.
4) N-Acetyl-L-glutamate 5-semialdehyde => N-Acetylornithine. N-Acetylornithine + 2-Oxoglutarate <=> N-Acetyl-L-glutamate 5-semialdehyde + L-Glutamate (R02283, EC 2.6.1.11). Catalysed by acetylornithine/N-succinyldiaminopimelate aminotransferase: argD (UE46_09915).
5) N-Acetylornithine => L-Ornithine. N-Acetylornithine + L-Glutamate <=> L-Ornithine + N-Acetyl-L-glutamate (R02282, EC 2.3.1.35). Catalysed by glutamate N-acetyltransferase / amino-acid N-acetyltransferase: UE46_09925.

Leucine biosynthesis, 2-oxoisovalerate => 2-oxoisocaproate (module M00432, complete in this genome)
1) 3-Methyl-2-oxobutanoic acid + Acetyl-CoA => alpha-Isopropylmalate. alpha-Isopropylmalate + CoA <=> Acetyl-CoA + 3-Methyl-2-oxobutanoic acid + H2O (R01213, EC 2.3.3.13). Catalysed by 2-isopropylmalate synthase: UE46_06570.
2) alpha-Isopropylmalate => (2R,3S)-3-Isopropylmalate. alpha-Isopropylmalate <=> 2-Isopropylmaleate + H2O (R03968, EC 4.2.1.33). Catalysed by 3-isopropylmalate/(R)-2-methylmalate dehydratase large subunit: UE46_06560; 3-isopropylmalate/(R)-2-methylmalate dehydratase small subunit: leuD (UE46_06555). Then: (2R,3S)-3-Isopropylmalate <=> 2-Isopropylmaleate + H2O (R04001, EC 4.2.1.33). Catalysed by 3-isopropylmalate/(R)-2-methylmalate dehydratase large subunit: UE46_06560; 3-isopropylmalate/(R)-2-methylmalate dehydratase small subunit: leuD.
3) (2R,3S)-3-Isopropylmalate => 4-Methyl-2-oxopentanoate. (2R,3S)-3-Isopropylmalate + NAD+ <=> (2S)-2-Isopropyl-3-oxosuccinate + NADH + H+ (R04426, EC 1.1.1.85). Catalysed by 3-isopropylmalate dehydrogenase: UE46_06565. Then: 4-Methyl-2-oxopentanoate + CO2 <=> (2S)-2-Isopropyl-3-oxosuccinate (R01652). Non-enzymatic.

Isoleucine biosynthesis, pyruvate => 2-oxobutanoate (module M00535, partly present)
1) Pyruvate => (R)-2-Methylmalate. Reaction R07399. No gene is listed for this step.
2) (R)-2-Methylmalate => 2-Methylmaleate. (R)-2-Methylmalate <=> 2-Methylmaleate + H2O (R03896, EC 4.2.1.35). Catalysed by 3-isopropylmalate/(R)-2-methylmalate dehydratase large subunit: UE46_06560; 3-isopropylmalate/(R)-2-methylmalate dehydratase small subunit: leuD.
3) 2-Methylmaleate => D-erythro-3-Methylmalate. 2-Methylmaleate + H2O <=> D-erythro-3-Methylmalate (R03898, EC 4.2.1.35). Catalysed by 3-isopropylmalate/(R)-2-methylmalate dehydratase large subunit: UE46_06560; 3-isopropylmalate/(R)-2-methylmalate dehydratase small subunit: leuD.
4) D-erythro-3-Methylmalate => 2-Oxobutanoate. 2-Oxobutanoate + CO2 + NADH + H+ <=> D-erythro-3-Methylmalate + NAD+ (R00994, EC 1.1.1.85). Catalysed by 3-isopropylmalate dehydrogenase: UE46_06565.

Further reactions
L-Aspartate => 4-Phospho-L-aspartate. ATP + L-Aspartate <=> ADP + 4-Phospho-L-aspartate (R00480, EC 2.7.2.4). Catalysed by aspartate kinase: UE46_04675, UE46_07800, UE46_08880.
4-Phospho-L-aspartate => L-Aspartate 4-semialdehyde. L-Aspartate 4-semialdehyde + Orthophosphate + NADP+ <=> 4-Phospho-L-aspartate + NADPH + H+ (R02291, EC 1.2.1.11). Catalysed by aspartate-semialdehyde dehydrogenase: UE46_08885.
Links 2-Oxoglutarate + L-Phenylalanine and L-Glutamate + Phenylpyruvate. L-Phenylalanine + 2-Oxoglutarate <=> Phenylpyruvate + L-Glutamate (R00694, EC 2.6.1.1). Catalysed by aspartate aminotransferase: UE46_07020.
Links 2-Oxoglutarate + L-Tyrosine and L-Glutamate + 3-(4-Hydroxyphenyl)pyruvate. L-Tyrosine + 2-Oxoglutarate <=> 3-(4-Hydroxyphenyl)pyruvate + L-Glutamate (R00734, EC 2.6.1.1). Catalysed by aspartate aminotransferase: UE46_07020.
2-Oxoglutarate => Succinyl-CoA. 2-Oxoglutarate + CoA + NAD+ <=> Succinyl-CoA + CO2 + NADH + H+ (R08549, EC 1.2.1.105). Catalysed by dihydrolipoyl dehydrogenase: UE46_08500, UE46_11885.
2-Oxoadipate => Glutaryl-CoA. 2-Oxoadipate + CoA + NAD+ <=> Glutaryl-CoA + CO2 + NADH + H+ (R01933, EC 1.2.1.-). Catalysed by dihydrolipoyl dehydrogenase: UE46_08500, UE46_11885.
Pyruvate => Acetyl-CoA. Pyruvate + CoA + NAD+ <=> Acetyl-CoA + CO2 + NADH + H+ (R00209, EC 1.2.1.104). Catalysed by pyruvate dehydrogenase E1 component subunit alpha: UE46_11900; pyruvate dehydrogenase E1 component subunit beta: UE46_11895; dihydrolipoyl dehydrogenase: UE46_08500, UE46_11885; pyruvate dehydrogenase E2 component (dihydrolipoyllysine-residue acetyltransferase): UE46_11890.
(S)-2-Acetolactate => (R)-Acetoin. (S)-2-Acetolactate <=> (R)-Acetoin + CO2 (R02948, EC 4.1.1.5). Catalysed by acetolactate decarboxylase: UE46_06545.
3-Methyl-2-oxobutanoic acid => 2-Methylpropanoyl-CoA. 3-Methyl-2-oxobutanoic acid + CoA + NAD+ <=> 2-Methylpropanoyl-CoA + CO2 + NADH + H+ (R01210, EC 1.2.1.25). Catalysed by 2-oxoisovalerate dehydrogenase E1 component subunit alpha: UE46_08495; 2-oxoisovalerate dehydrogenase E1 component subunit beta: UE46_08490; dihydrolipoyl dehydrogenase: UE46_08500, UE46_11885; 2-oxoisovalerate dehydrogenase E2 component (dihydrolipoyl transacylase): UE46_08485.
2-Oxobutanoate <=> (S)-2-Aminobutanoate. (S)-2-Aminobutanoate + 2-Oxoglutarate <=> 2-Oxobutanoate + L-Glutamate (R10991, EC 2.6.1.42). Catalysed by branched-chain amino acid aminotransferase: UE46_05615.
(S)-3-Methyl-2-oxopentanoic acid => (S)-2-Methylbutanoyl-CoA. (S)-3-Methyl-2-oxopentanoic acid + CoA + NAD+ <=> (S)-2-Methylbutanoyl-CoA + CO2 + NADH + H+ (R03171, EC 1.2.1.25). Catalysed by 2-oxoisovalerate dehydrogenase E1 component subunit alpha: UE46_08495; 2-oxoisovalerate dehydrogenase E1 component subunit beta: UE46_08490; dihydrolipoyl dehydrogenase: UE46_08500, UE46_11885; 2-oxoisovalerate dehydrogenase E2 component (dihydrolipoyl transacylase): UE46_08485.
Oxaloacetate <=> L-Aspartate. L-Aspartate + 2-Oxoglutarate <=> Oxaloacetate + L-Glutamate (R00355, EC 2.6.1.1). Catalysed by aspartate aminotransferase: UE46_07020.
alpha-Isopropylmalate => (2R,3S)-3-Isopropylmalate. (2R,3S)-3-Isopropylmalate <=> alpha-Isopropylmalate (R10170, EC 4.2.1.33). Catalysed by 3-isopropylmalate/(R)-2-methylmalate dehydratase large subunit: UE46_06560; 3-isopropylmalate/(R)-2-methylmalate dehydratase small subunit: leuD.
(2R,3S)-3-Isopropylmalate => 4-Methyl-2-oxopentanoate. (2R,3S)-3-Isopropylmalate + NAD+ <=> 4-Methyl-2-oxopentanoate + CO2 + NADH + H+ (R10052, EC 1.1.1.85). Catalysed by 3-isopropylmalate dehydrogenase: UE46_06565.
4-Methyl-2-oxopentanoate <=> L-Leucine. L-Leucine + 2-Oxoglutarate <=> 4-Methyl-2-oxopentanoate + L-Glutamate (R01090, EC 2.6.1.42). Catalysed by branched-chain amino acid aminotransferase: UE46_05615.
4-Methyl-2-oxopentanoate => 3-Methylbutanoyl-CoA. 4-Methyl-2-oxopentanoate + CoA + NAD+ <=> 3-Methylbutanoyl-CoA + CO2 + NADH + H+ (R01651, EC 1.2.1.25). Catalysed by 2-oxoisovalerate dehydrogenase E1 component subunit alpha: UE46_08495; 2-oxoisovalerate dehydrogenase E1 component subunit beta: UE46_08490; dihydrolipoyl dehydrogenase: UE46_08500, UE46_11885; 2-oxoisovalerate dehydrogenase E2 component (dihydrolipoyl transacylase): UE46_08485.
2-(2'-Methylthio)ethylmalic acid <=> 3-(2'-Methylthio)ethylmalic acid (R08620, EC 4.2.1.170). Catalysed by 3-isopropylmalate/(R)-2-methylmalate dehydratase large subunit: UE46_06560.
Links 2-Oxo-5-methylthiopentanoic acid and Homomethionine. 2-Oxo-5-methylthiopentanoic acid + L-Amino acid <=> Homomethionine + 2-Oxo acid (R08622, EC 2.6.1.-). Catalysed by branched-chain amino acid aminotransferase: UE46_05615.
2-(3'-Methylthio)propylmalic acid <=> 3-(3'-Methylthio)propylmalic acid (R08624, EC 4.2.1.170). Catalysed by 3-isopropylmalate/(R)-2-methylmalate dehydratase large subunit: UE46_06560.
Links 2-Oxo-6-methylthiohexanoic acid and Dihomomethionine. 2-Oxo-6-methylthiohexanoic acid + L-Amino acid <=> Dihomomethionine + 2-Oxo acid (R08626, EC 2.6.1.-). Catalysed by branched-chain amino acid aminotransferase: UE46_05615.
2-(4'-Methylthio)butylmalic acid <=> 3-(4'-Methylthio)butylmalic acid (R08628, EC 4.2.1.170). Catalysed by 3-isopropylmalate/(R)-2-methylmalate dehydratase large subunit: UE46_06560.
2-(5'-Methylthio)pentylmalic acid <=> 3-(5'-Methylthio)pentylmalic acid (R08634, EC 4.2.1.170). Catalysed by 3-isopropylmalate/(R)-2-methylmalate dehydratase large subunit: UE46_06560.
2-(6'-Methylthio)hexylmalic acid <=> 3-(6'-Methylthio)hexylmalic acid (R08641, EC 4.2.1.170). Catalysed by 3-isopropylmalate/(R)-2-methylmalate dehydratase large subunit: UE46_06560.
2-(7'-Methylthio)heptylmalic acid <=> 3-(7'-Methylthio)heptylmalic acid (R08645, EC 4.2.1.170). Catalysed by 3-isopropylmalate/(R)-2-methylmalate dehydratase large subunit: UE46_06560.

Modules complete in this genome
Valine/isoleucine biosynthesis, pyruvate => valine / 2-oxobutanoate => isoleucine (M00019)
Ornithine biosynthesis, glutamate => ornithine (M00028)
Citrate cycle, first carbon oxidation, oxaloacetate => 2-oxoglutarate (M00010)
Leucine biosynthesis, 2-oxoisovalerate => 2-oxoisocaproate (M00432)
Pyruvate oxidation, pyruvate => acetyl-CoA (M00307)
